Selenoamino acid metabolism in an organism or community that the file does not name
Subsystem of Kiwi (AsaLap/PlantGEMs), a genome-scale metabolic model of an organism or community that the file does not name. It holds 12 reactions and 46 genes.

1. sulphite reductase, EC 1.8.7.1
   Selenite + Reduced ferredoxin → Selenide + Oxidized ferredoxin  (cytosol)
   Genes: PSR86818 or PSR90185

2. pyridoxal-5'-phosphate-dependent enzyme, beta family protein, EC 2.5.1.47
   O-Acetyl-L-serine + Selenide → Selenocysteine + Acetate_c  (cytosol)
   Genes: PSS06034 or PSS35744 or PSS19085 or PSS26718 or PSS19086 or PSS01695 or PSS04365 or PSS19087 or PSS01695 or PSS35744 or PSS19085 or PSS26718 or PSS19086 or PSS04365 or PSS19087 or PSS19085 or PSS26718 or PSS19086 or PSS35744 or PSS19087 or PSS01695 or PSS19085 or PSS26718 or PSS19087 or PSS19085 or PSS19086 or PSS19087 or PSS26718

3. cystathionine gamma-synthase, chloroplast / O-succinylhomoserine (Thiol)-lyase (CGS), EC 2.5.1.48
   O-Phosphorylhomoserine + Selenocysteine → Selenocystathionine + Orthophosphate_c  (cytosol)
   Genes: PSS33680 or PSS35134 or PSS33679

4. cystathionine gamma-synthase, chloroplast / O-succinylhomoserine (Thiol)-lyase (CGS), EC 2.5.1.48
   O-Acetylhomoserine + Selenocysteine → Selenocystathionine + Acetate_c  (cytosol)
   Genes: PSS33680 or PSS35134 or PSS33679

5. cystathionine gamma-synthase, chloroplast / O-succinylhomoserine (Thiol)-lyase (CGS), EC 2.5.1.48
   O-Succinylhomoserine + Selenocysteine → Selenocystathionine + Succinate_c  (cytosol)
   Genes: PSS33680 or PSS35134 or PSS33679

6. S-adenosylmethionine synthetase 1 (SAM1), EC 2.5.1.6
   Selenomethionine + ATP_c + H2O_c → Se-Adenosylselenomethionine + Orthophosphate_c + Pyrophosphate_c  (cytosol)
   Genes: PSS23695 or PSS23645 or PSS04609 or PSS06263 or PSS01557 or PSR85251 or PSS03108 or PSS32879 or PSS28890 or PSS03108 or PSR85251 or PSS01557 or PSS06263 or PSS23695 or PSS23645 or PSS04609 or PSS32879 or PSS28890

7. sulfate adenylyltransferase 3 / ATP-sulfurylase 3 (APS3), EC 2.7.7.4
   Selenate + ATP_c ⇌ Adenylylselenate + Pyrophosphate_c  (cytosol)
   Genes: PSR92767 or PSS31267 or PSR99602 or PSS33831 or PSR92767 or PSS31267 or PSR99602

8. protein arginine N-methyltransferase family protein, EC 2.1.1.-
   R + Se-Adenosylselenomethionine → CH3-R + Se-Adenosylselenohomocysteine  (cytosol)
   Genes: PSS15525 or PSS01959 or PSS05575 or PSS00215 or PSR90939 or PSR87487 or PSS30339 or PSS04053 or PSS15525 or PSS01959 or PSR93597

9. adenosylhomocysteinase, putative / S-adenosyl-L-homocysteine hydrolase, putative / AdoHcyase, putative, EC 3.3.1.1
   Se-Adenosylselenohomocysteine + H2O_c → Selenohomocysteine + Adenosine  (cytosol)
   Genes: PSS23942 or PSR89489

10. methionine S-methyltransferase (gb|AAD49574.1), EC 2.1.1.12
   S-Adenosyl-L-methionine + Selenomethionine → Se-Methylselenomethionine + S-Adenosyl-L-homocysteine  (cytosol)
   Genes: PSS21677 or PSS00318 or PSS29103

11. methionyl-tRNA synthetase / methionine--tRNA ligase / MetRS (cpMetRS), EC 6.1.1.10
   ATP_c + Selenomethionine + tRNA(Met)_c → Selenomethionyl-tRNA(Met) + AMP_c + Pyrophosphate_c  (cytosol)
   Genes: PSS32593 or PSS19310 or PSS17562 or PSS09655

12. gamma-glutamyltranspeptidase family protein, EC 2.3.2.2
   Se-Methylselenocysteine + (5-L-Glutamyl)-peptide → gamma-Glutamyl-Se-methylselenocysteine + Peptide  (cytosol)
   Genes: PSS01945 or PSS15547